Cardiolipin Biosynthesis CL(15:0/i-15:0/19:0/i-21:0) (SMP0663452)

Organism: Rattus norvegicus
Category: Metabolite Pathway / Metabolic
Propagated by homology from SMP0222939

Description:
Cardiolipin (CL) is an important component of the inner mitochondrial membrane where it constitutes about 20% of the total lipid composition. It is essential for the optimal function of numerous enzymes that are involved in mitochondrial energy metabolism (Wikipedia). Cardiolipin biosynthesis occurs mainly in the mitochondria, but there also exists an alternative synthesis route for CDP-diacylglycerol that takes place in the endoplasmic reticulum. This second route may supplement this pathway. All membrane-localized enzymes are coloured dark green in the image. First, dihydroxyacetone phosphate (or glycerone phosphate) from glycolysis is used by the cytosolic enzyme glycerol-3-phosphate dehydrogenase [NAD(+)] to synthesize sn-glycerol 3-phosphate. Second, the mitochondrial outer membrane enzyme glycerol-3-phosphate acyltransferase esterifies an acyl-group to the sn-1 position of sn-glycerol 3-phosphate to form 1-acyl-sn-glycerol 3-phosphate (lysophosphatidic acid or LPA). Third, the enzyme 1-acyl-sn-glycerol-3-phosphate acyltransferase converts LPA into phosphatidic acid (PA or 1,2-diacyl-sn-glycerol 3-phosphate) by esterifying an acyl-group to the sn-2 position of the glycerol backbone. PA is then transferred to the inner mitochondrial membrane to continue cardiolipin synthesis. Fourth, magnesium-dependent phosphatidate cytidylyltransferase catalyzes the conversion of PA into CDP-diacylglycerol. Fifth, CDP-diacylglycerol--glycerol-3-phosphate 3-phosphatidyltransferase synthesizes phosphatidylglycerophosphate (PGP). Sixth, phosphatidylglycerophosphatase and protein-tyrosine phosphatase dephosphorylates PGP to form phosphatidylglycerol (PG). Last, cardiolipin synthase catalyzes the synthesis of cardiolipin by transferring a phosphatidyl group from a second CDP-diacylglycerol to PG. It requires a divalent metal cation cofactor.

References:
PMID 15057822, PMID 22673903, PMID 15489334, PMID 15632090